KBase model GCF_001028705.1: Arginine and proline metabolism
Organism: Croceicoccus naphthovorans
23 reactions and 25 genes.
The model file names no subsystems; reactions are grouped by the subsystem or pathway that their identifiers have in BiGG, VMH, KEGG or MetaCyc, so a group may be only a fragment of its pathway.

1. N2-Acetyl-L-ornithine:2-oxoglutarate aminotransferase (rxn01637_c0), EC 2.6.1.11
   2-Oxoglutarate + N-Acetylornithine <=> L-Glutamate + 2-Acetamido-5-oxopentanoate  (cytosol)
   Genes: AB433_RS03630
   KEGG R02283

2. ATP:L-glutamate 5-phosphotransferase (rxn00179_c0), EC 2.7.2.11
   ATP + L-Glutamate <=> ADP + L-Glutamyl 5-phosphate  (cytosol)
   Genes: AB433_RS13120
   KEGG R00239

3. L-glutamate-5-semialdehyde:NADP+ 5-oxidoreductase (phosphorylating) (rxn02373_c0), EC 1.2.1.41
   NADPH + H+ + L-Glutamyl 5-phosphate => NADP + Phosphate + L-Glutamate5-semialdehyde  (cytosol)
   Genes: AB433_RS16295
   KEGG R03313

4. L-glutamate 5-semialdehyde dehydratase (spontaneous) (rxn02374_c0)
   L-Glutamate5-semialdehyde => H2O + H+ + 1-Pyrroline-5-carboxylate  (cytosol)
   KEGG R03314

5. Proline dehydrogenase (rxn09188_c0), EC 1.5.99.8
   FAD + L-Proline <=> FADH2 + 1-Pyrroline-5-carboxylate  (cytosol)
   Genes: AB433_RS05090

6. L-Proline:NADP+ 5-oxidoreductase (rxn00931_c0), EC 1.5.1.2
   NADP + L-Proline <=> NADPH + 2 H+ + 1-Pyrroline-5-carboxylate  (cytosol)
   Genes: AB433_RS13485
   KEGG R01251

7. L-Proline:NAD+ 5-oxidoreductase (rxn00929_c0), EC 1.5.1.2
   NAD + L-Proline <=> NADH + 2 H+ + 1-Pyrroline-5-carboxylate  (cytosol)
   Genes: AB433_RS13485
   KEGG R01248

8. L-Glutamate 5-semialdehyde:NAD+ oxidoreductase (rxn00183_c0), EC 1.2.1.88, 1.5.1.12
   H2O + NAD + L-Glutamate5-semialdehyde => NADH + L-Glutamate + 2 H+  (cytosol)
   Genes: AB433_RS05090 and AB433_RS09335
   KEGG R00245

9. Acetyl-CoA:L-glutamate N-acetyltransferase (rxn00192_c0), EC 2.3.1.1
   Acetyl-CoA + L-Glutamate => CoA + H+ + N-Acetyl-L-glutamate  (cytosol)
   Genes: AB433_RS06445
   KEGG R00259

10. N2-Acetyl-L-ornithine:L-glutamate N-acetyltransferase (rxn01636_c0), EC 2.3.1.35
   L-Glutamate + N-Acetylornithine <=> Ornithine + N-Acetyl-L-glutamate  (cytosol)
   Genes: AB433_RS06445
   KEGG R02282

11. L-ornithine ammonia-lyase (cyclizing; L-proline-forming) (rxn00471_c0), EC 4.3.1.12
   Ornithine => NH3 + L-Proline  (cytosol)
   Genes: AB433_RS00780 and AB433_RS10290
   KEGG R00671

12. L-Proline,2-oxoglutarate:oxygen oxidoreductase (4-hydroxylating) (rxn00932_c0), EC 1.14.11.2, 1.14.11.57
   O2 + 2-Oxoglutarate + L-Proline => CO2 + Succinate + trans-4-Hydroxy-L-proline  (cytosol)
   Genes: AB433_RS10075 and AB433_RS12460
   KEGG R01252

13. trans-4-Hydroxy-L-proline:(acceptor) oxidoreductase (rxn02359_c0), EC 1.5.-.-
   FAD + trans-4-Hydroxy-L-proline <=> FADH2 + 3-Hydroxy-L-1-pyrroline-5-carboxylate  (cytosol)
   Genes: AB433_RS05090
   KEGG R03295

14. Carbamoyl-phosphate:L-ornithine carbamoyltransferase (rxn01019_c0), EC 2.1.3.3
   Ornithine + Carbamoylphosphate => Phosphate + H+ + Citrulline  (cytosol)
   Genes: AB433_RS03635
   KEGG R01398

15. L-ornithine carboxy-lyase (putrescine-forming) (rxn00470_c0), EC 4.1.1.17
   Ornithine + H+ => CO2 + Putrescine  (cytosol)
   KEGG R00670

16. ATP:N-acetyl-L-glutamate 5-phosphotransferase (rxn01917_c0), EC 2.7.2.8
   ATP + N-Acetyl-L-glutamate <=> ADP + n-acetylglutamyl-phosphate  (cytosol)
   Genes: AB433_RS02900 and AB433_RS10080
   KEGG R02649

17. N-acetyl-L-glutamate-5-semialdehyde:NADP+ 5-oxidoreductase (phosphrylating) (rxn02465_c0), EC 1.2.1.38
   NADPH + H+ + n-acetylglutamyl-phosphate => NADP + Phosphate + 2-Acetamido-5-oxopentanoate  (cytosol)
   Genes: AB433_RS13645
   KEGG R03443

18. succinyl-CoA:L-arginine N2-succinyltransferase (rxn00601_c0), EC 2.3.1.109
   L-Arginine + Succinyl-CoA => CoA + H+ + N2-Succinyl-L-arginine  (cytosol)
   Genes: AB433_RS03015
   KEGG R00832

19. N2-succinyl-L-arginine iminohydrolase (decarboxylating) (rxn02927_c0), EC 2.6.1.69, 3.5.3.23
   2 H2O + 2 H+ + N2-Succinyl-L-arginine => CO2 + 2 NH3 + N2-Succinyl-L-ornithine  (cytosol)
   Genes: AB433_RS03010
   KEGG R04189

20. N-succinyl-L-glutamate 5-semialdehyde:NAD+ oxidoreductase (rxn03422_c0), EC 1.2.1.-, 1.2.1.71
   H2O + NAD + N-Succinyl-L-glutamate 5-semialdehyde => NADH + 2 H+ + N-Succinyl-L-glutamate  (cytosol)
   Genes: AB433_RS12100
   KEGG R05049

21. 4-Aminobutyraldehyde:NAD+ oxidoreductase (rxn01459_c0), EC 1.2.1.3
   H2O + NADP + 4-Aminobutanal => NADPH + 2 H+ + GABA  (cytosol)
   Genes: AB433_RS10445 and AB433_RS13245 and AB433_RS10200 and AB433_RS18095 and AB433_RS00740 and AB433_RS13450
   KEGG R01986

22. 4-aminobutanal:NAD+ 1-oxidoreductase (rxn01851_c0), EC 1.2.1.-, 1.2.1.19, 1.2.1.3
   H2O + NAD + 4-Aminobutanal => NADH + 2 H+ + GABA  (cytosol)
   Genes: AB433_RS13245 and AB433_RS10445 and AB433_RS10200 and AB433_RS18095 and AB433_RS00740 and AB433_RS13450
   KEGG R02549

23. Agmatine iminohydrolase (rxn01029_c0), EC 3.5.3.12
   H2O + Agmatine => NH3 + N-Carbamoylputrescine  (cytosol)
   Genes: AB433_RS15245
   KEGG R01416